One subsystem of Path2Models BMID000000141211, a genome-scale metabolic model of Staphylococcus lugdunensis (strain HKU09-01): 5 reactions and 14 genes.
The model assigns no subsystems; reactions are grouped by the KEGG pathway of their KEGG reaction, so a group may be only a fragment of its pathway. Arrows are two-way because the pipeline did not curate directions.

1. L-Alanine:NAD+ oxidoreductase (deaminating), EC 1.4.1.1
   H2O + L-alanine zwitterion + NAD(+) <=> H(+) + NADH(2-) + NH4(+) + pyruvate  (intracellular)
   Genes: SLGD_01221 or SLGD_02329 or MetaCyc_GHG4_1218_MONOMER or MetaCyc_GHG4_2328_MONOMER

2. L-glutamate:NAD+ oxidoreductase (deaminating), EC 1.4.1.2, 1.4.1.3, 1.4.1.4
   H2O + NAD(+) + L-glutamate <=> H(+) + NADH(2-) + NH4(+) + 2-oxoglutarate  (intracellular)
   Genes: SLGD_01902 or SLGD_02443 or SLGD_02444 or MetaCyc_GHG4_1899_MONOMER

3. acetyl-CoA:phosphate acetyltransferase, EC 2.3.1.8
   CoA + acetyl phosphate(2-) <=> acetyl-CoA(4-) + phosphate  (intracellular)
   Genes: SLGD_02297 or MetaCyc_GHG4_1393_MONOMER or MetaCyc_GHG4_2296_MONOMER

4. (5-L-glutamyl)-peptide:taurine 5-glutamyltransferase, EC 2.3.2.2
   taurine + (5-L-Glutamyl)-peptide <=> a peptide + 5-Glutamyl-taurine  (intracellular)
   Genes: SLGD_00466

5. ATP:acetate phosphotransferase, EC 2.7.2.1, 2.7.2.15
   acetyl phosphate(2-) + ADP <=> acetate + ATP  (intracellular)
   Genes: SLGD_01219 or MetaCyc_GHG4_1216_MONOMER

Subsystem: Taurine and hypotaurine metabolism